One subsystem of AGORA 1.03 Propionibacterium freudenreichii subsp. shermanii CIRM-BIA1, a genome-scale metabolic model of Propionibacterium freudenreichii subsp. shermanii CIRM-BIA1: 7 reactions and 7 genes.

reaction | equation | compartment | EC | gene rule | PMID
Ferrochelatase, Cytosol | Fe2+ + Protoporphyrin -> 2 H+ + Protoheme | cytosol | - | g.3231.peg.749 | -
glutamate-1-semialdehyde aminotransferase | L-Glutamate 1-semialdehyde <-> 5-Amino-4-oxopentanoate | cytosol | 5.4.3.8 | g.3231.peg.272 or g.3231.peg.241 | -
Porphobilinogen Synthase | 2 5-Amino-4-oxopentanoate -> 2 H2O + H+ + Porphobilinogen | cytosol | 4.2.1.24 | g.3231.peg.853 | -
Hydroxymethylbilane Synthase | H2O + 4 Porphobilinogen -> Hydroxymethylbilane + 4 Ammonium | cytosol | 2.5.1.61, 4.3.1.8 | g.3231.peg.804 | -
Uroporphyrinogen-Iii Synthase | Hydroxymethylbilane -> H2O + Uroporphyrinogen III | cytosol | 4.2.1.75 | g.3231.peg.1861 | -
Uroporphyrinogen Decarboxylase (Uroporphyrinogen Iii) | 4 H+ + Uroporphyrinogen III -> 4 CO2 + Coproporphyrinogen III | cytosol | 4.1.1.37 | g.3231.peg.361 | -
uroporphyrinogen decarboxylase (uroporphyrinogen I) | UroporphyrinogenI + 4 H+ -> 4 CO2 + Coproporphyrinogen I | cytosol | - | g.3231.peg.361 | -

Genes: g.3231.peg.749, g.3231.peg.272, g.3231.peg.241, g.3231.peg.804, g.3231.peg.853, g.3231.peg.1861, g.3231.peg.361

Subsystem: Heme synthesis